One subsystem of Escherichia_39 (cgj-tang/MAMBO_MCMC_run), a genome-scale metabolic model of an organism or community that the file does not name: 15 reactions and 24 genes.
The model file names no subsystems; reactions are grouped by the subsystem or pathway that their identifiers have in BiGG, VMH, KEGG or MetaCyc, so a group may be only a fragment of its pathway.

reaction | equation | compartment | EC | gene rule | PMID
glycolaldehyde:NAD+ oxidoreductase | H2O + NAD + Glycolaldehyde => NADH + 2 H+ + Glycolate | cytosol_0 | 1.2.1.21 | kb|g.2943.peg.2804 | -
Glycolate:NAD+ oxidoreductase | NAD + Glycolate <=> NADH + Glyoxalate + H+ | cytosol_0 | 1.1.1.26, 1.1.1.29, 1.1.99.14 | (kb|g.2943.peg.2957) and (kb|g.2943.peg.2957) | -
Glycolate:NADP+ oxidoreductase | NADP + Glycolate <=> NADPH + Glyoxalate + H+ | cytosol_0 | 1.1.1.26, 1.1.1.79 | (kb|g.2943.peg.2957) and (kb|g.2943.peg.2957) | -
4-Hydroxy-2-oxoglutarate glyoxylate-lyase | 4-Hydroxy-2-oxoglutarate <=> Pyruvate + Glyoxalate | cytosol_0 | 4.1.3.16, 4.1.3.42 | (kb|g.2943.peg.2374) and (kb|g.2943.peg.2374) | -
Isocitrate glyoxylate-lyase | Isocitrate <=> Succinate + Glyoxalate | cytosol_0 | 4.1.3.1 | kb|g.2943.peg.118 | -
(S)-2-Hydroxy-acid:oxygen 2-oxidoreductase | O2 + Glycolate => H2O2 + Glyoxalate | cytosol_0 | 1.1.3.15 | unknown gene and (kb|g.2943.peg.1671) | -
R Tartrate hydro lyase | Tartrate => H2O + Oxaloacetate | cytosol_0 | 4.2.1.32 | (kb|g.2943.peg.3424) or (kb|g.2943.peg.3300) | -
hydrogen-peroxide:hydrogen-peroxide oxidoreductase | 2 H2O2 => 2 H2O + O2 | cytosol_0 | 1.11.1.21, 1.11.1.6 | (kb|g.2943.peg.1291) or (kb|g.2943.peg.4526) | -
tartrate dehydrogenase | NAD + Tartrate <=> NADH + H+ + Oxaloglycolate | cytosol_0 | 1.1.1.93 | (kb|g.2943.peg.3417) and (kb|g.2943.peg.3417) | -
meso-Tartaric acid:NAD+ oxidoreductase | NAD + meso-Tartrate <=> NADH + H+ + Oxaloglycolate | cytosol_0 | 1.1.1.93 | (kb|g.2943.peg.3417) and (kb|g.2943.peg.3417) | -
2-Phosphoglycolate phosphohydrolase | H2O + 2-Phosphoglycolate => Phosphate + H+ + Glycolate | cytosol_0 | 3.1.3.18 | kb|g.2943.peg.5411 | -
(3R)-3-Hydroxybutanoyl-CoA hydro-lyase | (R)-3-Hydroxybutanoyl-CoA <=> H2O + Crotonyl-CoA | cytosol_0 | 4.2.1.55 | kb|g.2943.peg.301 | -
10-Formyltetrahydrofolate amidohydrolase | H2O + 10-Formyltetrahydrofolate => Formate + H+ + Tetrahydrofolate | cytosol_0 | 3.5.1.10 | kb|g.2943.peg.2913 | -
Formate:NAD+ oxidoreductase | NAD + Formate => NADH + CO2 | cytosol_0 | 1.17.1.9, 1.2.1.2 | (kb|g.2943.peg.3618) or (kb|g.2943.peg.2868) or ((kb|g.2943.peg.589) or (kb|g.2943.peg.3447)) or ((kb|g.2943.peg.3232) or (kb|g.2943.peg.3445)) or (kb|g.2943.peg.948) or (kb|g.2943.peg.951) or (kb|g.2943.peg.204) | -
Hydroxypyruvate ketol-isomerase | Hydroxypyruvate <=> Tartronate semialdehyde | cytosol_0 | 5.3.1.22 | (kb|g.2943.peg.3288) or (kb|g.2943.peg.1343) | -

Subsystem: Glyoxylate and dicarboxylate metabolism